A KEGG organism pathway
Organism: Amycolatopsis cynarae (Prokaryotes > Bacteria > Actinomycetota > Amycolatopsis)
Projected from a reference pathway through KEGG orthologs, so not all of it need apply to this organism.
Only part of this genome's gene assignments is listed here. (part 2 of 2)

[Further reactions]
- Phenylpyruvate <=> L-Phenylalanine. L-Phenylalanine + 2-Oxoglutarate <=> Phenylpyruvate + L-Glutamate (R00694, EC 2.6.1.9). Catalysed by histidinol-phosphate aminotransferase: hisC.
- L-Arogenate <=> L-Phenylalanine. L-Arogenate <=> L-Phenylalanine + H2O + CO2 (R00691, EC 4.2.1.51). Catalysed by prephenate dehydratase: pheA.
- Ultra-long-chain mono-unsaturated trans-2-enoyl-[acyl-carrier protein] <=> Ultra-long-chain mono-unsaturated acyl-[acyl-carrier protein]. Ultra-long-chain mono-unsaturated acyl-[acyl-carrier protein] + NAD+ <=> Ultra-long-chain mono-unsaturated trans-2-enoyl-[acyl-carrier protein] + NADH + H+ (R13269, EC 1.3.1.118). Catalysed by meromycolic acid enoyl-[acyl-carrier protein] reductase: fabI (ORV05_20195).
- Ultra-long-chain di-unsaturated trans-2-enoyl-[acyl-carrier protein] <=> Ultra-long-chain di-unsaturated acyl-[acyl-carrier protein]. Ultra-long-chain di-unsaturated acyl-[acyl-carrier protein] + NAD+ <=> Ultra-long-chain di-unsaturated trans-2-enoyl-[acyl-carrier protein] + NADH + H+ (R13273, EC 1.3.1.118). Catalysed by meromycolic acid enoyl-[acyl-carrier protein] reductase: fabI.
- Acetaldehyde <=> Acetate. Acetaldehyde + NAD+ + H2O <=> Acetate + NADH + H+ (R00710, EC 1.2.1.3). Catalysed by aldehyde dehydrogenase (NAD+): ORV05_08050, ORV05_29365.
- Acetate <=> Acetyl-CoA. ATP + Acetate + CoA <=> AMP + Diphosphate + Acetyl-CoA (R00235, EC 6.2.1.1). Catalysed by acetyl-CoA synthetase: ORV05_11635.
- cis-beta-D-Glucosyl-2-hydroxycinnamate <=> cis-2-Hydroxycinnamate. cis-beta-D-Glucosyl-2-hydroxycinnamate + H2O <=> cis-2-Hydroxycinnamate + D-Glucose (R04998, EC 3.2.1.21). Catalysed by beta-glucosidase: ORV05_17775; beta-glucosidase: ORV05_26970.
- Acetaldehyde <=> Acetate. Acetaldehyde + NADP+ + H2O <=> Acetate + NADPH + H+ (R00711, EC 1.2.1.-). Catalysed by aldehyde dehydrogenase: ORV05_27180.
- Malonyl-CoA <=> Dodecanoyl-[acyl-carrier protein]. Malonyl-CoA + Acetyl-CoA <=> Dodecanoyl-[acyl-carrier protein] (R11671). Catalysed by 3-oxoacyl-[acyl-carrier protein] reductase: ORV05_21355, ORV05_29895.
- Phosphoenolpyruvate + Glycerone <=> Pyruvate + Glycerone phosphate (R01012, EC 2.7.1.121). Catalysed by phosphoenolpyruvate---glycerone phosphotransferase subunit DhaK: dhaK (ORV05_26230).
- Pyruvate <=> Phosphoenolpyruvate. ATP + Pyruvate + H2O <=> AMP + Phosphoenolpyruvate + Orthophosphate (R00199, EC 2.7.9.2). Catalysed by pyruvate, water dikinase: ppsA (ORV05_19825).
- Pyruvate <=> Phosphoenolpyruvate. ATP + Pyruvate <=> ADP + Phosphoenolpyruvate (R00200, EC 2.7.1.40). Catalysed by pyruvate kinase: pyk (ORV05_07005).
- Pyruvate <=> Acetyl-CoA. Pyruvate + CoA + NAD+ <=> Acetyl-CoA + CO2 + NADH + H+ (R00209, EC 1.2.1.104). Catalysed by pyruvate dehydrogenase E1 component subunit alpha: pdhA (ORV05_08855), pdhA (ORV05_14405); pyruvate dehydrogenase E1 component subunit beta: ORV05_14400; pyruvate dehydrogenase E1 component: aceE (ORV05_05305); dihydrolipoyl dehydrogenase: lpdA.
- Pyruvate <=> Acetyl-CoA. 2 Reduced ferredoxin + Acetyl-CoA + CO2 + 2 H+ <=> 2 Oxidized ferredoxin + Pyruvate + CoA (R01196, EC 1.2.7.1, 1.2.7.11). Catalysed by pyruvate ferredoxin oxidoreductase beta subunit: ORV05_27115; pyruvate ferredoxin oxidoreductase gamma subunit: ORV05_27105; 2-oxoglutarate/2-oxoacid ferredoxin oxidoreductase subunit beta: ORV05_30565.
- Sinapyl alcohol <=> Syringyl lignin (R03919, EC 1.11.1.21). Catalysed by catalase-peroxidase: katG (ORV05_12585), katG (ORV05_23025).
- L-Tyrosine <=> 3-(4-Hydroxyphenyl)pyruvate. L-Tyrosine + 2-Oxoglutarate <=> 3-(4-Hydroxyphenyl)pyruvate + L-Glutamate (R00734, EC 2.6.1.9). Catalysed by histidinol-phosphate aminotransferase: hisC.
- Coniferyl alcohol <=> Guaiacyl lignin (R02596, EC 1.11.1.21). Catalysed by catalase-peroxidase: katG.
- 4-Coumaryl alcohol <=> p-Hydroxyphenyl lignin (R04007, EC 1.11.1.21). Catalysed by catalase-peroxidase: katG.
- Dimethylallyl diphosphate <=> tRNA containing 6-isopentenyladenosine. Dimethylallyl diphosphate + tRNA adenine <=> Diphosphate + tRNA containing 6-isopentenyladenosine (R01122, EC 2.5.1.75). Catalysed by tRNA dimethylallyltransferase: miaA (ORV05_06400).
- 2-Oxoglutarate <=> Succinyl-CoA. 2 Reduced ferredoxin + Succinyl-CoA + CO2 + 2 H+ <=> 2 Oxidized ferredoxin + 2-Oxoglutarate + CoA (R01197, EC 1.2.7.11, 1.2.7.3). Catalysed by 2-oxoglutarate/2-oxoacid ferredoxin oxidoreductase subunit beta: ORV05_30565.
- 2-Oxoglutarate <=> Succinyl-CoA. 2-Oxoglutarate + CoA + NAD+ <=> Succinyl-CoA + CO2 + NADH + H+ (R08549, EC 1.2.1.105). Catalysed by dihydrolipoyl dehydrogenase: lpdA.
- L-Glutamate <=> 2-Oxoglutarate. 2 L-Glutamate + NADP+ <=> L-Glutamine + 2-Oxoglutarate + NADPH + H+ (R00114, EC 1.4.1.13). Catalysed by glutamate synthase (NADPH) large chain: gltB (ORV05_04180), gltB (ORV05_06010); glutamate synthase (NADPH) small chain: ORV05_06015.
- L-Glutamate <=> L-Glutamyl 5-phosphate. ATP + L-Glutamate <=> ADP + L-Glutamyl 5-phosphate (R00239, EC 2.7.2.11). Catalysed by glutamate 5-kinase: proB (ORV05_24215).
- L-Glutamate <=> N-Acetyl-L-glutamate. Acetyl-CoA + L-Glutamate <=> CoA + N-Acetyl-L-glutamate (R00259, EC 2.3.1.1). Catalysed by glutamate N-acetyltransferase / amino-acid N-acetyltransferase: argJ (ORV05_09700).
- N-Acetyl-L-glutamate <=> N-Acetyl-L-glutamate 5-phosphate. ATP + N-Acetyl-L-glutamate <=> ADP + N-Acetyl-L-glutamate 5-phosphate (R02649, EC 2.7.2.8). Catalysed by acetylglutamate kinase: argB (ORV05_09705).
- L-Glutamate + L-Aspartate 4-semialdehyde <=> 2-Oxoglutarate + L-2,4-Diaminobutanoate (R06977, EC 2.6.1.76). Catalysed by diaminobutyrate-2-oxoglutarate transaminase: ectB (ORV05_36165).
- Uroporphyrinogen I <=> Coproporphyrinogen I. Uroporphyrinogen I <=> Coproporphyrinogen I + 4 CO2 (R04972, EC 4.1.1.37). Catalysed by uroporphyrinogen decarboxylase: hemE.
- Coproporphyrinogen III <=> Coproporphyrin III. Coproporphyrinogen III + 3 Oxygen <=> Coproporphyrin III + 3 Hydrogen peroxide (R04178, EC 1.3.3.15). Catalysed by protoporphyrinogen/coproporphyrinogen III oxidase: hemG.
- Protoporphyrin <=> Magnesium protoporphyrin. ATP + Protoporphyrin + Magnesium cation + H2O <=> ADP + Orthophosphate + Magnesium protoporphyrin + 2 H+ (R03877, EC 6.6.1.1). Catalysed by magnesium chelatase subunit D: ORV05_04130.
- 3-Phospho-D-glycerate <=> 3-Phosphonooxypyruvate. 3-Phospho-D-glycerate + NAD+ <=> 3-Phosphonooxypyruvate + NADH + H+ (R01513, EC 1.1.1.95). Catalysed by D-3-phosphoglycerate dehydrogenase / 2-oxoglutarate reductase: serA (ORV05_25655).
- L-Serine <=> Pyruvate. L-Serine <=> Pyruvate + Ammonia (R00220, EC 4.3.1.19). Catalysed by threonine dehydratase: ilvA (ORV05_02300).
- L-Serine <=> O-Phospho-L-serine. O-Phospho-L-serine + H2O <=> L-Serine + Orthophosphate (R00582, EC 3.1.3.3). Catalysed by phosphoserine phosphatase: serB (ORV05_26170).
- O-Phospho-L-serine <=> 3-Phosphonooxypyruvate. O-Phospho-L-serine + 2-Oxoglutarate <=> 3-Phosphonooxypyruvate + L-Glutamate (R04173, EC 2.6.1.52). Catalysed by phosphoserine aminotransferase: serC (ORV05_00370).
- L-Serine <=> L-Cysteine. L-Serine + Hydrogen sulfide <=> L-Cysteine + H2O (R00891, EC 4.2.1.22). Catalysed by cystathionine beta-synthase: ORV05_02270.
- L-Serine <=> L-Cystathionine. L-Serine + L-Homocysteine <=> L-Cystathionine + H2O (R01290, EC 4.2.1.22). Catalysed by cystathionine beta-synthase: ORV05_02270.
- L-Cystathionine <=> L-Homocysteine. L-Cystathionine + H2O <=> L-Homocysteine + Ammonia + Pyruvate (R01286, EC 4.4.1.13). Catalysed by cysteine-S-conjugate beta-lyase: ORV05_10380.
- L-Homocysteine <=> L-Methionine. 5-Methyltetrahydrofolate + L-Homocysteine <=> Tetrahydrofolate + L-Methionine (R00946, EC 2.1.1.13). Catalysed by 5-methyltetrahydrofolate--homocysteine methyltransferase: metH (ORV05_20135).
- 2-(2'-Methylthio)ethylmalic acid <=> 3-(2'-Methylthio)ethylmalic acid (R08620, EC 4.2.1.170). Catalysed by 3-isopropylmalate/(R)-2-methylmalate dehydratase large subunit: leuC.
- L-Homocysteine <=> L-Methionine. S-Methyl-L-methionine + L-Homocysteine <=> 2 L-Methionine (R11063, EC 2.1.1.10). Catalysed by homocysteine S-methyltransferase: mmuM (ORV05_20945).
- D-Glycerate <=> 2-Phospho-D-glycerate. D-Glycerate + ATP <=> 2-Phospho-D-glycerate + ADP (R08572, EC 2.7.1.165). Catalysed by glycerate 2-kinase: ORV05_06930.
- 2-Phospho-D-glycerate <=> Phosphoenolpyruvate. 2-Phospho-D-glycerate <=> Phosphoenolpyruvate + H2O (R00658, EC 4.2.1.11). Catalysed by enolase 1/2/3: eno (ORV05_01955).
- Ammonia <=> L-Glutamine. L-Glutamine + H2O <=> L-Glutamate + Ammonia (R00256, EC 3.5.1.2, 6.3.5.5). Catalysed by carbamoyl-phosphate synthase large subunit: carB; carbamoyl-phosphate synthase small subunit: carA; phosphoribosylformylglycinamidine synthase subunit PurQ / glutaminase: purQ (ORV05_33625).
- L-Proline <=> (S)-1-Pyrroline-5-carboxylate. L-Proline + NAD+ <=> (S)-1-Pyrroline-5-carboxylate + NADH + H+ (R01248, EC 1.5.1.2). Catalysed by pyrroline-5-carboxylate reductase: proC (ORV05_30885).
- L-Proline <=> (S)-1-Pyrroline-5-carboxylate. L-Proline + NADP+ <=> (S)-1-Pyrroline-5-carboxylate + NADPH + H+ (R01251, EC 1.5.1.2). Catalysed by pyrroline-5-carboxylate reductase: proC.
- ATP + Glycerol <=> ADP + sn-Glycerol 3-phosphate (R00847, EC 2.7.1.30). Catalysed by glycerol kinase: glpK (ORV05_18345), glpK (ORV05_18360), glpK (ORV05_29215).
- Links D-Glyceraldehyde and D-Glycerate. D-Glyceraldehyde + NAD+ + H2O <=> D-Glycerate + NADH + H+ (R01752, EC 1.2.1.3). Catalysed by aldehyde dehydrogenase (NAD+): ORV05_08050, ORV05_29365.
- CDP-diacylglycerol <=> Phosphatidylserine. CDP-diacylglycerol + L-Serine <=> CMP + Phosphatidylserine (R01800, EC 2.7.8.8). Catalysed by CDP-diacylglycerol---serine O-phosphatidyltransferase: pssA (ORV05_00005).
- Phosphatidylcholine <=> 1,2-Diacyl-sn-glycerol. Phosphatidylcholine + H2O <=> 1,2-Diacyl-sn-glycerol + Choline phosphate (R01312, EC 3.1.4.3). Catalysed by phospholipase C: ORV05_19545.
- Phosphatidylethanolamine <=> 1,2-Diacyl-sn-glycerol. Phosphatidylethanolamine + H2O <=> 1,2-Diacyl-sn-glycerol + Ethanolamine phosphate (R02052, EC 3.1.4.3). Catalysed by phospholipase C: ORV05_19545.
- ADP <=> ATP. ATP + NDP <=> ADP + Nucleoside triphosphate (R00331, EC 2.7.4.6). Catalysed by nucleoside-diphosphate kinase: ndk (ORV05_24260).
- L-Ornithine <=> L-Glutamate 5-semialdehyde. L-Ornithine + 2-Oxoglutarate <=> L-Glutamate 5-semialdehyde + L-Glutamate (R00667, EC 2.6.1.13). Catalysed by ornithine--oxo-acid transaminase: rocD (ORV05_07765).
- N-Acetyl-L-glutamate 5-semialdehyde <=> N-Acetyl-L-glutamate 5-phosphate. N-Acetyl-L-glutamate 5-semialdehyde + Orthophosphate + NADP+ <=> N-Acetyl-L-glutamate 5-phosphate + NADPH + H+ (R03443, EC 1.2.1.38). Catalysed by N-acetyl-gamma-glutamyl-phosphate reductase: argC (ORV05_09695).
- D-Ribulose 5-phosphate <=> D-Xylulose 5-phosphate (R01529, EC 5.1.3.1). Catalysed by ribulose-phosphate 3-epimerase: rpe (ORV05_18770).
- 2-Polyprenyl-6-methoxy-1,4-benzoquinone <=> 2-Polyprenyl-3-methyl-6-methoxy-1,4-benzoquinone. 2-Polyprenyl-6-methoxy-1,4-benzoquinone + S-Adenosyl-L-methionine <=> 2-Polyprenyl-3-methyl-6-methoxy-1,4-benzoquinone + S-Adenosyl-L-homocysteine (R08774). Catalysed by demethylmenaquinone methyltransferase / 2-methoxy-6-polyprenyl-1,4-benzoquinol methylase: ORV05_30660.
- D-Fructose 6-phosphate <=> D-Fructose 1,6-bisphosphate. ATP + D-Fructose 6-phosphate <=> ADP + D-Fructose 1,6-bisphosphate (R00756, EC 2.7.1.11). Catalysed by ATP-dependent phosphofructokinase / diphosphate-dependent phosphofructokinase: ORV05_06975.
- D-Fructose 1,6-bisphosphate <=> Glycerone phosphate + D-Glyceraldehyde 3-phosphate (R01068, EC 4.1.2.13). Catalysed by fructose-bisphosphate aldolase, class II: fbaA (ORV05_33795).
- D-Glyceraldehyde 3-phosphate <=> Glycerone phosphate (R01015, EC 5.3.1.1). Catalysed by triosephosphate isomerase (TIM): tpiA (ORV05_18635).
- D-Glyceraldehyde 3-phosphate <=> 3-Phospho-D-glyceroyl phosphate. D-Glyceraldehyde 3-phosphate + Orthophosphate + NAD+ <=> 3-Phospho-D-glyceroyl phosphate + NADH + H+ (R01061, EC 1.2.1.12). Catalysed by glyceraldehyde 3-phosphate dehydrogenase (phosphorylating): gap (ORV05_14610), gap (ORV05_18645).
- D-Glyceraldehyde 3-phosphate + Sedoheptulose 7-phosphate <=> D-Erythrose 4-phosphate + D-Fructose 6-phosphate. Sedoheptulose 7-phosphate + D-Glyceraldehyde 3-phosphate <=> D-Erythrose 4-phosphate + D-Fructose 6-phosphate (R08575, EC 2.2.1.2). Catalysed by transaldolase: tal (ORV05_18595).
- D-Fructose 6-phosphate <=> D-Fructose 1,6-bisphosphate. D-Fructose 1,6-bisphosphate + H2O <=> D-Fructose 6-phosphate + Orthophosphate (R00762, EC 3.1.3.11). Catalysed by fructose-1,6-bisphosphatase II: glpX (ORV05_02445).
- D-Fructose 6-phosphate <=> D-Fructose 1,6-bisphosphate. Diphosphate + D-Fructose 6-phosphate <=> Orthophosphate + D-Fructose 1,6-bisphosphate (R00764, EC 2.7.1.90). Catalysed by ATP-dependent phosphofructokinase / diphosphate-dependent phosphofructokinase: ORV05_06975.
- 2-Oxoadipate <=> Glutaryl-CoA. 2-Oxoadipate + CoA + NAD+ <=> Glutaryl-CoA + CO2 + NADH + H+ (R01933, EC 1.2.1.-). Catalysed by dihydrolipoyl dehydrogenase: lpdA.
- Glutaryl-CoA <=> Crotonoyl-CoA. Glutaryl-CoA + Electron-transferring flavoprotein <=> Crotonoyl-CoA + Reduced electron-transferring flavoprotein + CO2 (R02488, EC 1.3.8.6). Catalysed by glutaryl-CoA dehydrogenase: ORV05_24300.
- Indole <=> L-Tryptophan. L-Serine + Indole <=> L-Tryptophan + H2O (R00674, EC 4.2.1.20). Catalysed by tryptophan synthase alpha chain: trpA; tryptophan synthase beta chain: ORV05_04205.
- L-Arginine <=> L-Citrulline. L-Arginine + H2O <=> L-Citrulline + Ammonia (R00552, EC 3.5.3.6). Catalysed by arginine deiminase: arcA (ORV05_32070).
- beta-D-Glucose 6-phosphate <=> D-Glucono-1,5-lactone 6-phosphate. beta-D-Glucose 6-phosphate + NADP+ <=> D-Glucono-1,5-lactone 6-phosphate + NADPH + H+ (R02736, EC 1.1.1.363, 1.1.1.49). Catalysed by glucose-6-phosphate 1-dehydrogenase: zwf (ORV05_08870), zwf (ORV05_18605).
- D-Glucono-1,5-lactone 6-phosphate <=> 6-Phospho-D-gluconate. D-Glucono-1,5-lactone 6-phosphate + H2O <=> 6-Phospho-D-gluconate (R02035, EC 3.1.1.31). Catalysed by 6-phosphogluconolactonase: pgl (ORV05_18615).
- 6-Phospho-D-gluconate <=> D-Ribulose 5-phosphate. 6-Phospho-D-gluconate + NADP+ <=> D-Ribulose 5-phosphate + CO2 + NADPH + H+ (R01528, EC 1.1.1.44). Catalysed by 6-phosphogluconate dehydrogenase: gnd (ORV05_32830), gndA (ORV05_34995).
- 6-Phospho-D-gluconate <=> D-Ribulose 5-phosphate. 6-Phospho-D-gluconate + NAD+ <=> D-Ribulose 5-phosphate + CO2 + NADH + H+ (R10221, EC 1.1.1.343). Catalysed by 6-phosphogluconate dehydrogenase: gnd, gndA.
- beta-D-Glucose 6-phosphate <=> D-Glucono-1,5-lactone 6-phosphate. beta-D-Glucose 6-phosphate + NAD+ <=> D-Glucono-1,5-lactone 6-phosphate + NADH + H+ (R10907, EC 1.1.1.363). Catalysed by glucose-6-phosphate 1-dehydrogenase: zwf.
- D-Gluconic acid <=> 6-Phospho-D-gluconate. ATP + D-Gluconic acid <=> ADP + 6-Phospho-D-gluconate (R01737, EC 2.7.1.12). Catalysed by gluconokinase: ORV05_28295.
- D-Glucose 6-phosphate <=> 1D-myo-Inositol 3-phosphate (R07324, EC 5.5.1.4). Catalysed by myo-inositol-1-phosphate synthase: ORV05_33135.
- 1D-myo-Inositol 3-phosphate <=> myo-Inositol. 1D-myo-Inositol 3-phosphate + H2O <=> myo-Inositol + Orthophosphate (R01187, EC 3.1.3.25). Catalysed by myo-inositol-1(or 4)-monophosphatase: ORV05_30675, ORV05_34365.
- Starch <=> D-Glucose 1-phosphate. Starch + Orthophosphate <=> Amylose + D-Glucose 1-phosphate (R02111, EC 2.4.1.1). Catalysed by glycogen phosphorylase: glgP (ORV05_03895); 4-alpha-glucanotransferase: malQ (ORV05_26730).
- Starch <=> Maltose + Dextrin. Starch <=> Dextrin + Maltose (R02112, EC 3.2.1.1). Catalysed by maltose alpha-D-glucosyltransferase / alpha-amylase: treS (ORV05_26770).
- Maltodextrin <=> Maltose. Maltodextrin + H2O <=> Maltose (R11262, EC 3.2.1.1). Catalysed by maltose alpha-D-glucosyltransferase / alpha-amylase: treS.
- Succinate <=> Succinyl-CoA. ATP + Succinate + CoA <=> ADP + Orthophosphate + Succinyl-CoA (R00405, EC 6.2.1.5). Catalysed by succinyl-CoA synthetase alpha subunit: sucD (ORV05_29735); succinyl-CoA synthetase beta subunit: sucC (ORV05_29740).
- Succinate <=> Fumarate. Quinone + Succinate <=> Hydroquinone + Fumarate (R02164, EC 1.3.5.1). Catalysed by succinate dehydrogenase flavoprotein subunit: sdhA (ORV05_29495); succinate dehydrogenase iron-sulfur subunit: ORV05_29500; succinate dehydrogenase cytochrome b subunit: sdhC (ORV05_29485).
- L-Threonine <=> 2-Oxobutanoate. L-Threonine <=> 2-Oxobutanoate + Ammonia (R00996, EC 4.3.1.19). Catalysed by threonine dehydratase: ilvA.
- IMP <=> 1-(5'-Phosphoribosyl)-5-formamido-4-imidazolecarboxamide. IMP + H2O <=> 1-(5'-Phosphoribosyl)-5-formamido-4-imidazolecarboxamide (R01127, EC 3.5.4.10). Catalysed by phosphoribosylaminoimidazolecarboxamide formyltransferase / IMP cyclohydrolase: purH (ORV05_29715).
- Xanthosine 5'-phosphate <=> Xanthine. Xanthosine 5'-phosphate + Diphosphate <=> Xanthine + 5-Phospho-alpha-D-ribose 1-diphosphate (R02142, EC 2.4.2.8). Catalysed by hypoxanthine phosphoribosyltransferase: hpt (ORV05_35555).
- Xanthosine 5'-phosphate <=> Xanthosine. Xanthosine 5'-phosphate + H2O <=> Xanthosine + Orthophosphate (R02719, EC 3.1.3.5). Catalysed by 5'-nucleotidase: ORV05_33415.
- Sulfate <=> Adenylyl sulfate. ATP + Sulfate <=> Diphosphate + Adenylyl sulfate (R00529, EC 2.7.7.4). Catalysed by bifunctional enzyme CysN/CysC: cysN (ORV05_18150), cysC (ORV05_22350); sulfate adenylyltransferase subunit 1: ORV05_24055; sulfate adenylyltransferase subunit 2: cysD (ORV05_18145), cysD (ORV05_22355), cysD (ORV05_24050).
- L-Asparagine <=> L-Aspartate. ATP + L-Aspartate + L-Glutamine + H2O <=> AMP + Diphosphate + L-Asparagine + L-Glutamate (R00578, EC 6.3.5.4). Catalysed by asparagine synthase (glutamine-hydrolysing): asnB (ORV05_05625), asnB (ORV05_25210).
- 5-Phosphoribosylamine <=> 5-Phospho-alpha-D-ribose 1-diphosphate. 5-Phosphoribosylamine + Diphosphate + L-Glutamate <=> L-Glutamine + 5-Phospho-alpha-D-ribose 1-diphosphate + H2O (R01072, EC 2.4.2.14). Catalysed by amidophosphoribosyltransferase: purF (ORV05_33555).
- Butanoyl-CoA <=> Crotonoyl-CoA. Butanoyl-CoA + FAD <=> FADH2 + Crotonoyl-CoA (R01175, EC 1.3.8.7). Catalysed by acyl-CoA dehydrogenase: ORV05_17420.
- alpha-D-Glucose <=> beta-D-Glucose (R01602, EC 5.1.3.3). Catalysed by aldose 1-epimerase: ORV05_21580.
- (S)-3-Hydroxybutanoyl-CoA <=> Acetoacetyl-CoA. (S)-3-Hydroxybutanoyl-CoA + NAD+ <=> Acetoacetyl-CoA + NADH + H+ (R01975, EC 1.1.1.35). Catalysed by 3-hydroxyacyl-CoA dehydrogenase / enoyl-CoA hydratase / 3-hydroxybutyryl-CoA epimerase: ORV05_03195.
- N-Acetylornithine <=> N-Acetyl-L-glutamate 5-semialdehyde. N-Acetylornithine + 2-Oxoglutarate <=> N-Acetyl-L-glutamate 5-semialdehyde + L-Glutamate (R02283, EC 2.6.1.11). Catalysed by acetylornithine/N-succinyldiaminopimelate aminotransferase: ORV05_09710.
- Prunasin <=> Mandelonitrile. Prunasin + H2O <=> Mandelonitrile + D-Glucose (R02558, EC 3.2.1.21). Catalysed by beta-glucosidase: ORV05_17775; beta-glucosidase: ORV05_26970.
- (R,R)-Butane-2,3-diol <=> (R)-Acetoin. (R,R)-Butane-2,3-diol + NAD+ <=> (R)-Acetoin + NADH + H+ (R02946, EC 1.1.1.4). Catalysed by (R,R)-butanediol dehydrogenase / meso-butanediol dehydrogenase / diacetyl reductase: ORV05_01045.
- Prunasin <=> Amygdalin. Prunasin + D-Glucose <=> Amygdalin + H2O (R02985, EC 3.2.1.21). Catalysed by beta-glucosidase: ORV05_17775; beta-glucosidase: ORV05_26970.
- (S)-3-Hydroxybutanoyl-CoA <=> Crotonoyl-CoA. (S)-3-Hydroxybutanoyl-CoA <=> Crotonoyl-CoA + H2O (R03026, EC 4.2.1.17). Catalysed by 3-hydroxyacyl-CoA dehydrogenase / enoyl-CoA hydratase / 3-hydroxybutyryl-CoA epimerase: ORV05_03195.
- (S)-2-Methylbutanoyl-CoA <=> 2-Methylbut-2-enoyl-CoA. (S)-2-Methylbutanoyl-CoA + Acceptor <=> 2-Methylbut-2-enoyl-CoA + Reduced acceptor (R03172, EC 1.3.8.7). Catalysed by acyl-CoA dehydrogenase: ORV05_17420.
- Links (S)-2-Methylbutanoyl-CoA and CoA. (S)-2-Methylbutanoyl-CoA + Enzyme N6-(dihydrolipoyl)lysine <=> CoA + [Dihydrolipoyllysine-residue (2-methylpropanoyl)transferase] S-(2-methylbutanoyl)dihydrolipoyllysine (R03174, EC 2.3.1.168). Catalysed by 2-oxoisovalerate dehydrogenase E2 component (dihydrolipoyl transacylase): ORV05_32205.
- 5-Phosphoribosylamine <=> 5'-Phosphoribosylglycinamide. ATP + 5-Phosphoribosylamine + Glycine <=> ADP + Orthophosphate + 5'-Phosphoribosylglycinamide (R04144, EC 6.3.4.13). Catalysed by phosphoribosylamine---glycine ligase: purD (ORV05_33730).
- 5'-Phosphoribosylglycinamide <=> 5'-Phosphoribosyl-N-formylglycinamide. 10-Formyltetrahydrofolate + 5'-Phosphoribosylglycinamide <=> Tetrahydrofolate + 5'-Phosphoribosyl-N-formylglycinamide (R04325, EC 2.1.2.2). Catalysed by phosphoribosylglycinamide formyltransferase 1: purN (ORV05_29720).
- 5'-Phosphoribosyl-N-formylglycinamide <=> 2-(Formamido)-N1-(5'-phosphoribosyl)acetamidine. ATP + 5'-Phosphoribosyl-N-formylglycinamide + L-Glutamine + H2O <=> ADP + Orthophosphate + 2-(Formamido)-N1-(5'-phosphoribosyl)acetamidine + L-Glutamate (R04463, EC 6.3.5.3). Catalysed by phosphoribosylformylglycinamidine synthase subunit PurS: purS (ORV05_33630); phosphoribosylformylglycinamidine synthase subunit PurQ / glutaminase: purQ; phosphoribosylformylglycinamidine synthase subunit PurL: purL (ORV05_33610).
- 2-(Formamido)-N1-(5'-phosphoribosyl)acetamidine <=> Aminoimidazole ribotide. ATP + 2-(Formamido)-N1-(5'-phosphoribosyl)acetamidine <=> ADP + Orthophosphate + Aminoimidazole ribotide (R04208, EC 6.3.3.1). Catalysed by phosphoribosylformylglycinamidine cyclo-ligase: purM (ORV05_33550).
- 5-Carboxyamino-1-(5-phospho-D-ribosyl)imidazole <=> 1-(5-Phospho-D-ribosyl)-5-amino-4-imidazolecarboxylate (R07405, EC 5.4.99.18). Catalysed by 5-(carboxyamino)imidazole ribonucleotide mutase: purE (ORV05_28985).
- 1-(5'-Phosphoribosyl)-5-amino-4-(N-succinocarboxamide)-imidazole <=> 1-(5'-Phosphoribosyl)-5-amino-4-imidazolecarboxamide. 1-(5'-Phosphoribosyl)-5-amino-4-(N-succinocarboxamide)-imidazole <=> Fumarate + 1-(5'-Phosphoribosyl)-5-amino-4-imidazolecarboxamide (R04559, EC 4.3.2.2). Catalysed by adenylosuccinate lyase: purB (ORV05_33665).
- 1-(5'-Phosphoribosyl)-5-amino-4-imidazolecarboxamide <=> 1-(5'-Phosphoribosyl)-5-formamido-4-imidazolecarboxamide. 10-Formyltetrahydrofolate + 1-(5'-Phosphoribosyl)-5-amino-4-imidazolecarboxamide <=> Tetrahydrofolate + 1-(5'-Phosphoribosyl)-5-formamido-4-imidazolecarboxamide (R04560, EC 2.1.2.3). Catalysed by phosphoribosylaminoimidazolecarboxamide formyltransferase / IMP cyclohydrolase: purH.
- (2S,3S)-3-Hydroxy-2-methylbutanoyl-CoA <=> 2-Methylacetoacetyl-CoA. (2S,3S)-3-Hydroxy-2-methylbutanoyl-CoA + NAD+ <=> 2-Methylacetoacetyl-CoA + NADH + H+ (R04203, EC 1.1.1.35). Catalysed by 3-hydroxyacyl-CoA dehydrogenase / enoyl-CoA hydratase / 3-hydroxybutyryl-CoA epimerase: ORV05_03195.
- (2S,3S)-3-Hydroxy-2-methylbutanoyl-CoA <=> 2-Methylbut-2-enoyl-CoA. (2S,3S)-3-Hydroxy-2-methylbutanoyl-CoA <=> 2-Methylbut-2-enoyl-CoA + H2O (R04204, EC 4.2.1.17). Catalysed by 3-hydroxyacyl-CoA dehydrogenase / enoyl-CoA hydratase / 3-hydroxybutyryl-CoA epimerase: ORV05_03195.
- 2-Octaprenyl-6-methoxy-1,4-benzoquinone <=> 2-Octaprenyl-3-methyl-6-methoxy-1,4-benzoquinone. 2-Octaprenyl-6-methoxy-1,4-benzoquinone + S-Adenosyl-L-methionine <=> 2-Octaprenyl-3-methyl-6-methoxy-1,4-benzoquinone + S-Adenosyl-L-homocysteine (R04990). Catalysed by demethylmenaquinone methyltransferase / 2-methoxy-6-polyprenyl-1,4-benzoquinol methylase: ORV05_30660.
- Ethanol <=> Acetaldehyde. Ethanol + 2 Ferricytochrome c <=> 2 Ferrocytochrome c + Acetaldehyde + 2 H+ (R05198, EC 1.1.2.8). Catalysed by alcohol dehydrogenase (cytochrome c): ORV05_12595.
- Diplopterol <=> Squalene. Squalene + H2O <=> Diplopterol (R07323, EC 4.2.1.129). Catalysed by squalene-hopene/tetraprenyl-beta-curcumene cyclase: shc (ORV05_18535).
- Butanoyl-CoA <=> Crotonoyl-CoA. Butanoyl-CoA + NADP+ <=> Crotonoyl-CoA + NADPH + H+ (R09738, EC 1.3.1.86). Catalysed by crotonyl-CoA reductase: ccrA (ORV05_03775).
- dTDP-6-deoxy-beta-L-talose <=> dTDP-L-rhamnose (R10279, EC 5.1.3.25). Catalysed by dTDP-L-rhamnose 4-epimerase: ORV05_01335.
- meso-2,3-Butanediol <=> (S)-Acetoin. meso-2,3-Butanediol + NAD+ <=> (S)-Acetoin + NADH + H+ (R10504, EC 1.1.1.-). Catalysed by (R,R)-butanediol dehydrogenase / meso-butanediol dehydrogenase / diacetyl reductase: ORV05_01045.
- Links Very-long-chain acyl-[acyl-carrier protein] and Very-long-chain trans-2-enoyl-[acyl-carrier protein]. Very-long-chain acyl-[acyl-carrier protein] + NAD+ <=> Very-long-chain trans-2-enoyl-[acyl-carrier protein] + NADH + H+ (R13265, EC 1.3.1.118). Catalysed by meromycolic acid enoyl-[acyl-carrier protein] reductase: fabI.
- (S)-3-Methyl-2-oxopentanoic acid + Enzyme N6-(lipoyl)lysine <=> [Dihydrolipoyllysine-residue (2-methylpropanoyl)transferase] S-(2-methylbutanoyl)dihydrolipoyllysine + CO2 (R04225, EC 1.2.4.4). Catalysed by 2-oxoisovalerate dehydrogenase E1 component subunit beta: ORV05_00880.
- Enzyme N6-(dihydrolipoyl)lysine + NAD+ <=> Enzyme N6-(lipoyl)lysine + NADH + H+ (R07618, EC 1.8.1.4). Catalysed by dihydrolipoyl dehydrogenase: lpdA.
- Long-chain acyl-[acyl-carrier protein] + NAD+ <=> Long-chain trans-2-enoyl-[acyl-carrier protein] + NADH + H+ (R13261, EC 1.3.1.118). Catalysed by meromycolic acid enoyl-[acyl-carrier protein] reductase: fabI.

[Other genes on the map]
- ORV05_25580: pyruvate, phosphate dikinase [K01006; EC 2.7.9.1]

The pathway described above: Biosynthesis of secondary metabolites - Amycolatopsis cynarae
KEGG pathway acyn01110

[Modules complete in this genome]
- Valine/isoleucine biosynthesis, pyruvate => valine / 2-oxobutanoate => isoleucine (M00019)
- Histidine biosynthesis, PRPP => histidine (M00026)
- Glyoxylate cycle (M00012)
- Leucine biosynthesis, 2-oxoisovalerate => 2-oxoisocaproate (M00432)
- dTDP-L-Rha biosynthesis, Glc-1P => dTDP-L-Rha (M00793)
- Ornithine-ammonia cycle (M00978)
